One subsystem of Generated by homology with MetaCyc database (JunGeng/Microbiota-D3), a genome-scale metabolic model of Bacteroides caccae: 4 reactions and 4 genes.

1. carbonic anhydrase;carbonate dehydratase;beta-carbonic anhydrase, EC 4.2.1.1
   hydrogencarbonate + H+ <-> CO2 + H2O  (system)
   Genes: WP_005678408.1
   Evidence: PMID 2433278
   Rhea 10751

2. alanine aminotransferase;alanine:2-oxoglutarate aminotransferase;alanine transaminase;glutamatemdashpyruvate aminotransferase;L-alanine:2-oxoglutarate aminotransferase, EC 2.6.1.2
   2-oxoglutarate + L-alanine <-> L-glutamate + pyruvate  (system)
   Genes: WP_005677966.1
   Rhea 19456; KEGG R00258

3. aspartate aminotransferase;aspartate transaminase, EC 2.6.1.1
   2-oxoglutarate + L-aspartate <-> L-glutamate + oxaloacetate  (system)
   Genes: WP_005682573.1
   Rhea 21827; KEGG R00355

4. malate dehydrogenase;malate dehydrogenase (NAD-linked);malate dehydrogenase (NAD), EC 1.1.1.37
   (S)-malate + NAD+ <-> NADH + oxaloacetate + H+  (system)
   Genes: WP_005679185.1
   Rhea 21435; KEGG R00342

Subsystem: C4 photosynthetic carbon assimilation cycle, NAD-ME type